Reactions with no subsystem in an organism or community that the file does not name (part 2 of 4)
Subsystem of allOutput (diCenzo-GC/S_meliloti_pSymA_swapping), a genome-scale metabolic model of an organism or community that the file does not name. It holds 448 reactions and 371 genes.

130. isopentadecanoyl-phosphatidate cytidylyltransferase (rxn10223_c0), EC 2.7.7.41
   CTP + 1,2-diisopentadecanoyl-sn-glycerol 3-phosphate <-> PPi + CDP-1,2-diisopentadecanoylglycerol  (cytosol)
   Genes: (smc02157 or smc02096) or ((smc02157 or smc02096))

131. isopentadecanoyl-CDPdiacylglycerol-serine O-phosphatidyltransferase (rxn10229_c0), EC 2.7.8.8
   L-Serine + CDP-1,2-diisopentadecanoylglycerol -> H+ + CMP + Diisopentadecanoylphosphatidylserine  (cytosol)
   Genes: smc00552 or (smc00552)

132. isopentadecanoyl-phosphatidylserine decarboxylase (rxn10235_c0), EC 4.1.1.65
   2 H+ + Diisopentadecanoylphosphatidylserine <-> CO2 + Diisopentadecanoylphosphatidylethanolamine  (cytosol)
   Genes: smc00551 or (smc00551)

133. isopentadecanoyl-CDPdiacylglycerol:sn-glycerol-3-phosphate 3-phosphatidyltransferase (rxn10262_c0), EC 2.7.8.5
   Glycerol-3-phosphate + CDP-1,2-diisopentadecanoylglycerol <-> CMP + Diisopentadecanoylphosphatidylglycerophosphate  (cytosol)
   Genes: (smc02159 or smc00601) or ((smc02159 or smc00601))

134. isopentadecanoyl-Phosphatidylglycerophosphate phosphohydrolase (rxn10268_c0), EC 3.1.3.27
   H2O + Diisopentadecanoylphosphatidylglycerophosphate -> H+ + Phosphate + Diisopentadecanoylphosphatidylglycerol  (cytosol)
   Genes: smc04406 or (smc04406)

135. isopentadecanoyl-Diacylglycerol kinase (rxn10256_c0), EC 2.7.1.107
   ATP + 1,2-Diisopentadecanoyl-sn-glycerol <-> ADP + 1,2-diisopentadecanoyl-sn-glycerol 3-phosphate  (cytosol)
   Genes: smc04213 or smc04213

136. FACOAL160(ISO) (rxn05250_c0), EC 6.2.1.3
   CoA + H+ + ATP + fa6 -> PPi + AMP + fa6coa  (cytosol)
   Genes: (smc00592 or smc02162 or smc00965 or smc00261) or ((smc00592 or smc02162 or smc00965 or smc00261) or (Annotation_Ak83.CDS.10657 or Annotation_Ak83.CDS.9022))

137. isohexadecanoyl-glycerol-3-phosphate O-acyltransferase (rxn10210_c0), EC 2.3.1.15
   Glycerol-3-phosphate + fa6coa -> CoA + 1-isohexadecanoyl-sn-glycerol 3-phosphate  (cytosol)
   Genes: (smc01362 and smc01784) or ((smc01362 and smc01784))

138. isohexadecanoyl-1-acylglycerol-3-phosphate O-acyltransferase (rxn10219_c0), EC 2.3.1.51
   fa6coa + 1-isohexadecanoyl-sn-glycerol 3-phosphate -> CoA + 1,2-diisohexadecanoyl-sn-glycerol 3-phosphate  (cytosol)
   Genes: (smc02158 or smc01116) or ((smc02158 or smc01116))

139. isohexadecanoyl-phosphatidate cytidylyltransferase (rxn10225_c0), EC 2.7.7.41
   CTP + 1,2-diisohexadecanoyl-sn-glycerol 3-phosphate <-> PPi + CDP-1,2-diisohexadecanoylglycerol  (cytosol)
   Genes: (smc02157 or smc02096) or ((smc02157 or smc02096))

140. isohexadecanoyl-CDPdiacylglycerol-serine O-phosphatidyltransferase (rxn10231_c0), EC 2.7.8.8
   L-Serine + CDP-1,2-diisohexadecanoylglycerol -> H+ + CMP + Diisohexadecanoylphosphatidylserine  (cytosol)
   Genes: smc00552 or (smc00552)

141. isohexadecanoyl-phosphatidylserine decarboxylase (rxn10237_c0), EC 4.1.1.65
   2 H+ + Diisohexadecanoylphosphatidylserine <-> CO2 + Diisohexadecanoylphosphatidylethanolamine  (cytosol)
   Genes: smc00551 or (smc00551)

142. isohexadecanoyl-CDPdiacylglycerol:sn-glycerol-3-phosphate 3-phosphatidyltransferase (rxn10264_c0), EC 2.7.8.5
   Glycerol-3-phosphate + CDP-1,2-diisohexadecanoylglycerol <-> CMP + Diisohexadecanoylphosphatidylglycerophosphate  (cytosol)
   Genes: (smc02159 or smc00601) or ((smc02159 or smc00601))

143. isohexadecanoyl-Phosphatidylglycerophosphate phosphohydrolase (rxn10270_c0), EC 3.1.3.27
   H2O + Diisohexadecanoylphosphatidylglycerophosphate -> H+ + Phosphate + Diisohexadecanoylphosphatidylglycerol  (cytosol)
   Genes: smc04406 or (smc04406)

144. isohexadecanoyl-Diacylglycerol kinase (rxn10258_c0), EC 2.7.1.107
   ATP + 1,2-Diisohexadecanoyl-sn-glycerol <-> ADP + 1,2-diisohexadecanoyl-sn-glycerol 3-phosphate  (cytosol)
   Genes: smc04213 or smc04213

145. FACOAL170(anteiso) (rxn05251_c0), EC 6.2.1.3
   CoA + H+ + ATP + fa12 -> PPi + AMP + fa12coa  (cytosol)
   Genes: (smc00592 or smc02162 or smc00965 or smc00261) or ((smc00592 or smc02162 or smc00965 or smc00261) or (Annotation_Ak83.CDS.10657 or Annotation_Ak83.CDS.9022))

146. anteisoheptadecanoyl-glycerol-3-phosphate O-acyltransferase (rxn10206_c0), EC 2.3.1.15
   Glycerol-3-phosphate + fa12coa -> CoA + 1-anteisoheptadecanoyl-sn-glycerol 3-phosphate  (cytosol)
   Genes: (smc01362 and smc01784) or ((smc01362 and smc01784))

147. anteisoheptadecanoyl-1-acylglycerol-3-phosphate O-acyltransferase (rxn10215_c0), EC 2.3.1.51
   fa12coa + 1-anteisoheptadecanoyl-sn-glycerol 3-phosphate -> CoA + 1,2-dianteisoheptadecanoyl-sn-glycerol 3-phosphate  (cytosol)
   Genes: (smc02158 or smc01116) or ((smc02158 or smc01116))

148. anteisoheptadecanoyl-phosphatidate cytidylyltransferase (rxn10221_c0), EC 2.7.7.41
   CTP + 1,2-dianteisoheptadecanoyl-sn-glycerol 3-phosphate <-> PPi + CDP-1,2-dianteisoheptadecanoylglycerol  (cytosol)
   Genes: (smc02157 or smc02096) or ((smc02157 or smc02096))

149. anteisoheptadecanoyl-CDPdiacylglycerol-serine O-phosphatidyltransferase (rxn10227_c0), EC 2.7.8.8
   L-Serine + CDP-1,2-dianteisoheptadecanoylglycerol -> H+ + CMP + Dianteisoheptadecanoylphosphatidylserine  (cytosol)
   Genes: smc00552 or (smc00552)

150. anteisoheptadecanoyl-phosphatidylserine decarboxylase (rxn10233_c0), EC 4.1.1.65
   2 H+ + Dianteisoheptadecanoylphosphatidylserine <-> CO2 + Dianteisoheptadecanoylphosphatidylethanolamine  (cytosol)
   Genes: smc00551 or (smc00551)

151. anteisoheptadecanoyl-CDPdiacylglycerol:sn-glycerol-3-phosphate 3-phosphatidyltransferase (rxn10260_c0), EC 2.7.8.5
   Glycerol-3-phosphate + CDP-1,2-dianteisoheptadecanoylglycerol <-> CMP + Dianteisoheptadecanoylphosphatidylglycerophosphate  (cytosol)
   Genes: (smc02159 or smc00601) or ((smc02159 or smc00601))

152. anteisoheptadecanoyl-Phosphatidylglycerophosphate phosphohydrolase (rxn10266_c0), EC 3.1.3.27
   H2O + Dianteisoheptadecanoylphosphatidylglycerophosphate -> H+ + Phosphate + Dianteisoheptadecanoylphosphatidylglycerol  (cytosol)
   Genes: smc04406 or (smc04406)

153. anteisoheptadecanoyl-Diacylglycerol kinase (rxn10254_c0), EC 2.7.1.107
   ATP + 1,2-Dianteisoheptadecanoyl-sn-glycerol <-> ADP + 1,2-dianteisoheptadecanoyl-sn-glycerol 3-phosphate  (cytosol)
   Genes: smc04213 or smc04213

154. FACOAL170(ISO) (rxn05252_c0), EC 6.2.1.3
   CoA + H+ + ATP + fa11 -> PPi + AMP + fa11coa  (cytosol)
   Genes: (smc00592 or smc02162 or smc00965 or smc00261) or ((smc00592 or smc02162 or smc00965 or smc00261) or (Annotation_Ak83.CDS.10657 or Annotation_Ak83.CDS.9022))

155. isoheptadecanoyl-glycerol-3-phosphate O-acyltransferase (rxn10205_c0), EC 2.3.1.15
   Glycerol-3-phosphate + fa11coa -> CoA + 1-isoheptadecanoyl-sn-glycerol 3-phosphate  (cytosol)
   Genes: (smc01362 and smc01784) or ((smc01362 and smc01784))

156. isoheptadecanoyl-1-acylglycerol-3-phosphate O-acyltransferase (rxn10214_c0), EC 2.3.1.51
   fa11coa + 1-isoheptadecanoyl-sn-glycerol 3-phosphate -> CoA + 1,2-diisoheptadecanoyl-sn-glycerol 3-phosphate  (cytosol)
   Genes: (smc02158 or smc01116) or ((smc02158 or smc01116))

157. isoheptadecanoyl-phosphatidate cytidylyltransferase (rxn10220_c0), EC 2.7.7.41
   CTP + 1,2-diisoheptadecanoyl-sn-glycerol 3-phosphate <-> PPi + CDP-1,2-diisoheptadecanoylglycerol  (cytosol)
   Genes: (smc02157 or smc02096) or ((smc02157 or smc02096))

158. isoheptadecanoyl-CDPdiacylglycerol-serine O-phosphatidyltransferase (rxn10226_c0), EC 2.7.8.8
   L-Serine + CDP-1,2-diisoheptadecanoylglycerol -> H+ + CMP + Diisoheptadecanoylphosphatidylserine  (cytosol)
   Genes: smc00552 or (smc00552)

159. isoheptadecanoyl-phosphatidylserine decarboxylase (rxn10232_c0), EC 4.1.1.65
   2 H+ + Diisoheptadecanoylphosphatidylserine <-> CO2 + Diisoheptadecanoylphosphatidylethanolamine  (cytosol)
   Genes: smc00551 or (smc00551)

160. isoheptadecanoyl-CDPdiacylglycerol:sn-glycerol-3-phosphate 3-phosphatidyltransferase (rxn10259_c0), EC 2.7.8.5
   Glycerol-3-phosphate + CDP-1,2-diisoheptadecanoylglycerol <-> CMP + Diisoheptadecanoylphosphatidylglycerophosphate  (cytosol)
   Genes: (smc02159 or smc00601) or ((smc02159 or smc00601))

161. isoheptadecanoyl-Phosphatidylglycerophosphate phosphohydrolase (rxn10265_c0), EC 3.1.3.27
   H2O + Diisoheptadecanoylphosphatidylglycerophosphate -> H+ + Phosphate + Diisoheptadecanoylphosphatidylglycerol  (cytosol)
   Genes: smc04406 or (smc04406)

162. isoheptadecanoyl-Diacylglycerol kinase (rxn10253_c0), EC 2.7.1.107
   ATP + 1,2-Diisoheptadecanoyl-sn-glycerol <-> ADP + 1,2-diisoheptadecanoyl-sn-glycerol 3-phosphate  (cytosol)
   Genes: smc04213 or smc04213

163. MECDPDH (rxn05293_c0)
   NADH + H+ + 2-C-methyl-D-erythritol2-4-cyclodiphosphate -> NAD + H2O + 1-Hydroxy-2-methyl-2-butenyl 4-diphosphate  (cytosol)
   Genes: smc03888 or (smc03888)

164. DNA synthesis (rxn05294_c0)
   100 H2O + 100 ATP + 18.95 dATP + 31.05 dGTP + 18.95 TTP + 31.05 dCTP -> DNA + 100 PPi + 100 H+ + 100 Phosphate + 100 ADP  (cytosol)
   Genes: (smc01231 and smc02782 and smc01567 and unknown genes and smc02802 and (smc03788 or Annotation_Ak83.CDS.8364 or smc01375) and (smc00024 or smc01910) and smc01233 and smc02069 and unknown gene and (smc03959) and smc02070 and smc01018 and smc01364 and (smc00617 or smc01167) and smc02905 and smc01461 and smc00415 and smc02496 and unknown gene and smc01878 and smc01761) or (smc01231 and smc02782 and smc01567 and unknown genes and smc02802 and (smc03788 or smc01375) and (smc00024 or smc01910) and smc01233 and smc02069 and unknown gene and (smc03959) and smc02070 and smc01018 and smc01364 and (smc00617 or smc01167) and smc02905 and smc01461 and smc00415 and smc02496 and unknown gene and smc01878 and smc01761)

165. iron (III) dicitrate transport via ABC system (rxn05557_c0)
   2 Citrate [extracellular space] + fe3 [extracellular space] + H2O [cytosol] + ATP [cytosol] -> fe3 [cytosol] + H+ [cytosol] + Phosphate [cytosol] + ADP [cytosol] + 2 Citrate [cytosol]
   Genes: Annotation_Ak83.CDS.9947

166. Citrate oxaloacetate-lyase ((pro-3S)-CH2COO- -->acetate) (rxn00265_c0), EC 4.1.3.6
   Citrate <-> Acetate + Oxaloacetate  (cytosol)
   Genes: smc03793 or smc03793

167. Nod factor backbone deacetylase (rxnNDBS5)
   H2O + cpdNFIM4 <-> H+ + Acetate + cpdNFIM5  (cytosol)
   Genes: Annotation_Ak83.CDS.8898

168. Nod factor acetyltransferase (rxnNDBS6)
   Acetyl-CoA + cpdNFIM5 <-> CoA + H+ + cpdNFIM6  (cytosol)
   Genes: Annotation_Ak83.CDS.8961

169. Nod factor acyltransferase (rxnNDBS7)
   cpdNFIM1 + cpdNFIM6 <-> ACP + cpdNFIM7  (cytosol)
   Genes: Annotation_Ak83.CDS.8897

170. 2-methylbutanoyl-CoA:[acyl-carrier-protein] transferase (rxn05358_c0), EC 2.3.1.0
   2-Methylbutyryl-CoA + ACP -> CoA + 2-methylbutyryl-ACP  (cytosol)
   Genes: smc00571 or (smc00571)

171. 4-methyl-3-oxo-hexanoyl-ACP:malonyl-[acyl-carrier-protein] C-acyltransferase (decarboxylating) (rxn05359_c0), EC 2.3.1.0
   H+ + Malonyl-acyl-carrierprotein- + 2-methylbutyryl-ACP -> CO2 + ACP + 4-methyl-3-oxo-hexanoyl-ACP  (cytosol)
   Genes: ((smc01785 and (smc00574 or smc04273 or smc04275)) or smc00327) or (((smc01785 and (smc00574 or smc04273 or smc04275)) or smc00327))

172. 3-methylbutanoyl-CoA:[acyl-carrier-protein] transferase (rxn05383_c0), EC 2.3.1.0
   Isovaleryl-CoA + ACP -> CoA + isovaleryl-ACP  (cytosol)
   Genes: unknown gene

173. 3-methylbutanoyl-ACP:malonyl-[acyl-carrier-protein] C-acyltransferase (decarboxylating) (rxn05384_c0), EC 2.3.1.0
   H+ + Malonyl-acyl-carrierprotein- + isovaleryl-ACP -> CO2 + ACP + 5-methyl-3-oxo-hexanoyl-ACP  (cytosol)
   Genes: ((smc01785 and (smc00574 or smc04273 or smc04275)) or smc00327) or (((smc01785 and (smc00574 or smc04273 or smc04275)) or smc00327))

174. acyl-[acyl-carrier-protein] synthetase  (n-C14:1) (rxn08015), EC 6.2.1.20
   tetradecenoate + H+ + ATP + ACP -> PPi + AMP + Tetradecenoyl-ACP  (cytosol)
   Genes: unknown gene

175. 3-oxoacyl-[acyl-carrier-protein] synthase (n-C16:1) (rxn08000), EC 2.3.1.41
   H+ + Malonyl-acyl-carrierprotein- + Tetradecenoyl-ACP -> CO2 + ACP + 3-oxo-cis-palm-9-eoyl-[acyl-carrier protein]  (cytosol)
   Genes: Annotation_Ak83.CDS.8907 and Annotation_Ak83.CDS.8908

176. acyl-[acyl-carrier-protein] synthetase  (n-C18:1) (rxn08018), EC 6.2.1.20
   H+ + ATP + ACP + octadecenoate <-> PPi + AMP + Octadecenoyl-ACP  (cytosol)
   Genes: unknown gene

177. 1-octadec-7-enoyl-sn-glycerol 3-phosphate O-acyltransferase (n-C18:1) (rxn08089_c0), EC 2.3.1.51
   Octadecenoyl-ACP + 1-octadec-11-enoyl-sn-glycerol 3-phosphate -> ACP + 1,2-dioctadec-11-enoyl-sn-glycerol 3-phosphate  (cytosol)
   Genes: (smc02158 or smc01116) or ((smc02158 or smc01116))

178. 1-tetradecanoyl-sn-glycerol 3-phosphate O-acyltransferase (n-C14:0) (rxn08084_c0), EC 2.3.1.51
   Myristoyl-ACP + 1-tetradecanoyl-sn-glycerol 3-phosphate <-> ACP + 1,2-ditetradecanoyl-sn-glycerol 3-phosphate  (cytosol)
   Genes: (smc02158 or smc01116) or ((smc02158 or smc01116))

179. 1-octadecanoyl-sn-glycerol 3-phosphate O-acyltransferase (n-C18:0) (rxn08088_c0), EC 2.3.1.51
   Octadecanoyl-ACP + 1-octadecanoyl-sn-glycerol 3-phosphate <-> ACP + 1,2-dioctadecanoyl-sn-glycerol 3-phosphate  (cytosol)
   Genes: (smc02158 or smc01116) or ((smc02158 or smc01116))

180. C180SN (rxn10954_c0)
   16 NADP + 8 H2O + 7 CO2 + 7 ACP + Octadecanoyl-ACP -> 16 NADPH + 23 H+ + Acetoacetyl-ACP + 7 Malonyl-acyl-carrierprotein-  (cytosol)
   Genes: unknown gene

181. 4-methyl-hexanoyl-ACP:malonyl-[acyl-carrier-protein] C-acyltransferase (decarboxylating) (rxn05363_c0), EC 2.3.1.0
   H+ + Malonyl-acyl-carrierprotein- + 4-methyl-hexanoyl-ACP -> CO2 + ACP + 6-methyl-3-oxo-octanoyl-ACP  (cytosol)
   Genes: ((smc01785 and (smc00574 or smc04273 or smc04275)) or smc00327) or (((smc01785 and (smc00574 or smc04273 or smc04275)) or smc00327))

182. Lyso-ornithine lipid biosynthesis (rxnOL1)
   Ornithine + 3-Hydroxyoctodecanoyl-ACP <-> ACP + cpdOLi  (cytosol)
   Genes: smc01127 or smc01127

183. Ornithine lipid biosynthesis (rxnOL2)
   trans-Octodec-2-enoyl-ACP + cpdOLi <-> cpdOL + ACP  (cytosol)
   Genes: smc01116 or smc01116

184. 6-methyl-3-oxo-octanoyl-ACP:NADP+ oxidoreductase (rxn05364_c0), EC 1.1.1.0
   NADPH + H+ + 6-methyl-3-oxo-octanoyl-ACP <-> NADP + 6-methyl-3-hydroxy-octanoyl-ACP  (cytosol)
   Genes: (smc02522 or smc00778 or smc00264 or Annotation_Ak83.CDS.10032 or Annotation_Ak83.CDS.8649 or Annotation_Ak83.CDS.8534 or smc02037 or smc00372 or smc01157 or smc00136 or smc01571 or smc00572 or smc04391 or smc02041 or Annotation_Ak83.CDS.9908 or Annotation_Ak83.CDS.8517 or Annotation_Ak83.CDS.9444 or smc01991 or Annotation_Ak83.CDS.8649 or smc00268 or smc00880) or ((smc02522 or smc00778 or smc00264 or smc02037 or smc00372 or smc01157 or smc00136 or smc01571 or smc00572 or smc04391 or smc02041 or smc01991 or smc00268 or smc00880) or (Annotation_Ak83.CDS.730 or Annotation_Ak83.CDS.8436 or Annotation_Ak83.CDS.8281))

185. 6-methyl-3-hydroxy-octanoyl-ACP hydro-lyase (rxn05365_c0), EC 4.2.1.0
   6-methyl-3-hydroxy-octanoyl-ACP <-> H2O + 6-methyl-trans-oct-2-enoyl-ACP  (cytosol)
   Genes: (smc02092 or smc04277) or (smc02092 or smc04277)

186. 6-methyl-trans-oct-2-enoyl-ACP:NADP+ oxidoreductase (A-specific) (rxn05366_c0), EC 1.3.1.0
   NADPH + H+ + 6-methyl-trans-oct-2-enoyl-ACP -> NADP + 6-methyl-octanoyl-ACP  (cytosol)
   Genes: Annotation_Ak83.CDS.10743

187. 6-methyl-octanoyl-ACP:malonyl-[acyl-carrier-protein] C-acyltransferase (decarboxylating) (rxn05367_c0), EC 2.3.1.0
   H+ + Malonyl-acyl-carrierprotein- + 6-methyl-octanoyl-ACP -> CO2 + ACP + 8-methyl-3-oxo-decanoyl-ACP  (cytosol)
   Genes: ((smc01785 and (smc00574 or smc04273 or smc04275)) or smc00327) or (((smc01785 and (smc00574 or smc04273 or smc04275)) or smc00327))

188. 8-methyl-3-oxo-decanoyl-ACP:NADP+ oxidoreductase (rxn05368_c0), EC 1.1.1.0
   NADPH + H+ + 8-methyl-3-oxo-decanoyl-ACP <-> NADP + 8-methyl-3-hydroxy-decanoyl-ACP  (cytosol)
   Genes: (smc02522 or smc00778 or smc00264 or Annotation_Ak83.CDS.10032 or Annotation_Ak83.CDS.8649 or Annotation_Ak83.CDS.8534 or smc02037 or smc00372 or smc01157 or smc00136 or smc01571 or smc00572 or smc04391 or smc02041 or Annotation_Ak83.CDS.9908 or Annotation_Ak83.CDS.8517 or Annotation_Ak83.CDS.9444 or smc01991 or Annotation_Ak83.CDS.8649 or smc00268 or smc00880) or ((smc02522 or smc00778 or smc00264 or smc02037 or smc00372 or smc01157 or smc00136 or smc01571 or smc00572 or smc04391 or smc02041 or smc01991 or smc00268 or smc00880) or (Annotation_Ak83.CDS.730 or Annotation_Ak83.CDS.8436 or Annotation_Ak83.CDS.8281))

189. 8-methyl-3-hydroxy-decanoyl-ACP hydro-lyase (rxn05369_c0), EC 4.2.1.0
   8-methyl-3-hydroxy-decanoyl-ACP <-> H2O + 8-methyl-trans-dec-2-enoyl-ACP  (cytosol)
   Genes: (smc02092 or smc04277) or (smc02092 or smc04277)

190. 8-methyl-trans-dec-2-enoyl-ACP:NADP+ oxidoreductase (A-specific) (rxn05370_c0), EC 1.3.1.0
   NADPH + H+ + 8-methyl-trans-dec-2-enoyl-ACP -> NADP + 8-methyl-decanoyl-ACP  (cytosol)
   Genes: Annotation_Ak83.CDS.10743

191. 8-methyl-decanoyl-ACP:malonyl-[acyl-carrier-protein] C-acyltransferase (decarboxylating) (rxn05371_c0), EC 2.3.1.0
   H+ + Malonyl-acyl-carrierprotein- + 8-methyl-decanoyl-ACP -> CO2 + ACP + 10-methyl-3-oxo-dodecanoyl-ACP  (cytosol)
   Genes: ((smc01785 and (smc00574 or smc04273 or smc04275)) or smc00327) or (((smc01785 and (smc00574 or smc04273 or smc04275)) or smc00327))

192. 10-methyl-3-oxo-dodecanoyl-ACP:NADP+ oxidoreductase (rxn05372_c0), EC 1.1.1.0
   NADPH + H+ + 10-methyl-3-oxo-dodecanoyl-ACP <-> NADP + 10-methyl-3-hydroxy-dodecanoyl-ACP  (cytosol)
   Genes: (smc02522 or smc00778 or smc00264 or Annotation_Ak83.CDS.10032 or Annotation_Ak83.CDS.8649 or Annotation_Ak83.CDS.8534 or smc02037 or smc00372 or smc01157 or smc00136 or smc01571 or smc00572 or smc04391 or smc02041 or Annotation_Ak83.CDS.9908 or Annotation_Ak83.CDS.8517 or Annotation_Ak83.CDS.9444 or smc01991 or Annotation_Ak83.CDS.8649 or smc00268 or smc00880) or ((smc02522 or smc00778 or smc00264 or smc02037 or smc00372 or smc01157 or smc00136 or smc01571 or smc00572 or smc04391 or smc02041 or smc01991 or smc00268 or smc00880) or (Annotation_Ak83.CDS.730 or Annotation_Ak83.CDS.8436 or Annotation_Ak83.CDS.8281))

193. 10-methyl-3-hydroxy-dodecanoyl-ACP hydro-lyase (rxn05373_c0), EC 4.2.1.0
   10-methyl-3-hydroxy-dodecanoyl-ACP <-> H2O + 10-methyl-trans-dodec-2-enoyl-ACP  (cytosol)
   Genes: (smc02092 or smc04277) or (smc02092 or smc04277)

194. 10-methyl-trans-dodec-2-enoyl-ACP:NADP+ oxidoreductase (A-specific) (rxn05374_c0), EC 1.3.1.0
   NADPH + H+ + 10-methyl-trans-dodec-2-enoyl-ACP -> NADP + 10-methyl-dodecanoyl-ACP  (cytosol)
   Genes: Annotation_Ak83.CDS.10743

195. 10-methyl-dodecanoyl-ACP:malonyl-[acyl-carrier-protein] C-acyltransferase (decarboxylating) (rxn05375_c0), EC 2.3.1.0
   H+ + Malonyl-acyl-carrierprotein- + 10-methyl-dodecanoyl-ACP -> CO2 + ACP + 12-methyl-3-oxo-tetra-decanoyl-ACP  (cytosol)
   Genes: ((smc01785 and (smc00574 or smc04273 or smc04275)) or smc00327) or (((smc01785 and (smc00574 or smc04273 or smc04275)) or smc00327))

196. 12-methyl-3-oxo-tetra-decanoyl-ACP:NADP+ oxidoreductase (rxn05376_c0), EC 1.1.1.0
   NADPH + H+ + 12-methyl-3-oxo-tetra-decanoyl-ACP <-> NADP + 12-methyl-3-hydroxy-tetra-decanoyl-ACP  (cytosol)
   Genes: (smc02522 or smc00778 or smc00264 or Annotation_Ak83.CDS.10032 or Annotation_Ak83.CDS.8649 or Annotation_Ak83.CDS.8534 or smc02037 or smc00372 or smc01157 or smc00136 or smc01571 or smc00572 or smc04391 or smc02041 or Annotation_Ak83.CDS.9908 or Annotation_Ak83.CDS.8517 or Annotation_Ak83.CDS.9444 or smc01991 or Annotation_Ak83.CDS.8649 or smc00268 or smc00880) or ((smc02522 or smc00778 or smc00264 or smc02037 or smc00372 or smc01157 or smc00136 or smc01571 or smc00572 or smc04391 or smc02041 or smc01991 or smc00268 or smc00880) or (Annotation_Ak83.CDS.730 or Annotation_Ak83.CDS.8436 or Annotation_Ak83.CDS.8281))

197. 12-methyl-3-hydroxy-tetra-decanoyl-ACP hydro-lyase (rxn05377_c0), EC 4.2.1.0
   12-methyl-3-hydroxy-tetra-decanoyl-ACP <-> H2O + 12-methyl-trans-tetra-dec-2-enoyl-ACP  (cytosol)
   Genes: (smc02092 or smc04277) or (smc02092 or smc04277)

198. 12-methyl-trans-tetra-dec-2-enoyl-ACP:NADP+ oxidoreductase (A-specific) (rxn05378_c0), EC 1.3.1.0
   NADPH + H+ + 12-methyl-trans-tetra-dec-2-enoyl-ACP -> NADP + 12-methyl-tetra-decanoyl-ACP  (cytosol)
   Genes: Annotation_Ak83.CDS.10743

199. 12-methyl-tetra-decanoyl-ACP:malonyl-[acyl-carrier-protein] C-acyltransferase (decarboxylating) (rxn05379_c0), EC 2.3.1.0
   H+ + Malonyl-acyl-carrierprotein- + 12-methyl-tetra-decanoyl-ACP -> CO2 + ACP + 14-methyl-3-oxo-hexa-decanoyl-ACP  (cytosol)
   Genes: ((smc01785 and (smc00574 or smc04273 or smc04275)) or smc00327) or (((smc01785 and (smc00574 or smc04273 or smc04275)) or smc00327))

200. 14-methyl-3-oxo-hexa-decanoyl-ACP:NADP+ oxidoreductase (rxn05380_c0), EC 1.1.1.0
   NADPH + H+ + 14-methyl-3-oxo-hexa-decanoyl-ACP <-> NADP + 14-methyl-3-hydroxy-hexa-decanoyl-ACP  (cytosol)
   Genes: (smc02522 or smc00778 or smc00264 or Annotation_Ak83.CDS.10032 or Annotation_Ak83.CDS.8649 or Annotation_Ak83.CDS.8534 or smc02037 or smc00372 or smc01157 or smc00136 or smc01571 or smc00572 or smc04391 or smc02041 or Annotation_Ak83.CDS.9908 or Annotation_Ak83.CDS.8517 or Annotation_Ak83.CDS.9444 or smc01991 or Annotation_Ak83.CDS.8649 or smc00268 or smc00880) or ((smc02522 or smc00778 or smc00264 or smc02037 or smc00372 or smc01157 or smc00136 or smc01571 or smc00572 or smc04391 or smc02041 or smc01991 or smc00268 or smc00880) or (Annotation_Ak83.CDS.730 or Annotation_Ak83.CDS.8436 or Annotation_Ak83.CDS.8281))

201. 14-methyl-3-hydroxy-hexa-decanoyl-ACP hydro-lyase (rxn05381_c0), EC 4.2.1.0
   14-methyl-3-hydroxy-hexa-decanoyl-ACP <-> H2O + 14-methyl-trans-hexa-dec-2-enoyl-ACP  (cytosol)
   Genes: (smc02092 or smc04277) or (smc02092 or smc04277)

202. 14-methyl-trans-hexa-dec-2-enoyl-ACP:NADP+ oxidoreductase (A-specific) (rxn05382_c0), EC 1.3.1.0
   NADPH + H+ + 14-methyl-trans-hexa-dec-2-enoyl-ACP -> NADP + 14-methyl-hexa-decanoyl-ACP  (cytosol)
   Genes: Annotation_Ak83.CDS.10743

203. 14-methyl-hexa-decanoyl-ACP:[acyl-carrier-protein] transferase (rxn05452_c0), EC 2.3.1.0
   CoA + 14-methyl-hexa-decanoyl-ACP -> fa12coa + ACP  (cytosol)
   Genes: unknown gene

204. 14-methyl-trans-hexa-dec-2-enoyl-ACP:NAD+ oxidoreductase (A-specific) (rxn05438_c0), EC 1.3.1.0
   NADH + H+ + 14-methyl-trans-hexa-dec-2-enoyl-ACP -> NAD + 14-methyl-hexa-decanoyl-ACP  (cytosol)
   Genes: (smc00005 or smc00326) or ((smc00005 or smc00326))

205. 12-methyl-trans-tetra-dec-2-enoyl-ACP:NAD+ oxidoreductase (A-specific) (rxn05437_c0), EC 1.3.1.0
   NADH + H+ + 12-methyl-trans-tetra-dec-2-enoyl-ACP -> NAD + 12-methyl-tetra-decanoyl-ACP  (cytosol)
   Genes: (smc00005 or smc00326) or ((smc00005 or smc00326))

206. 10-methyl-trans-dodec-2-enoyl-ACP:NAD+ oxidoreductase (A-specific) (rxn05436_c0), EC 1.3.1.0
   NADH + H+ + 10-methyl-trans-dodec-2-enoyl-ACP -> NAD + 10-methyl-dodecanoyl-ACP  (cytosol)
   Genes: (smc00005 or smc00326) or ((smc00005 or smc00326))

207. 8-methyl-trans-dec-2-enoyl-ACP:NAD+ oxidoreductase (A-specific) (rxn05435_c0), EC 1.3.1.0
   NADH + H+ + 8-methyl-trans-dec-2-enoyl-ACP -> NAD + 8-methyl-decanoyl-ACP  (cytosol)
   Genes: (smc00005 or smc00326) or ((smc00005 or smc00326))

208. 6-methyl-trans-oct-2-enoyl-ACP:NAD+ oxidoreductase (A-specific) (rxn05434_c0), EC 1.3.1.0
   NADH + H+ + 6-methyl-trans-oct-2-enoyl-ACP -> NAD + 6-methyl-octanoyl-ACP  (cytosol)
   Genes: (smc00005 or smc00326) or ((smc00005 or smc00326))

209. 5-methyl-hexanoyl-ACP:malonyl-[acyl-carrier-protein] C-acyltransferase (decarboxylating) (rxn05388_c0), EC 2.3.1.0
   H+ + Malonyl-acyl-carrierprotein- + 5-methyl-hexanoyl-ACP -> CO2 + ACP + 7-methyl-3-oxo-octanoyl-ACP  (cytosol)
   Genes: ((smc01785 and (smc00574 or smc04273 or smc04275)) or smc00327) or (((smc01785 and (smc00574 or smc04273 or smc04275)) or smc00327))

210. 7-methyl-3-oxo-octanoyl-ACP:NADP+ oxidoreductase (rxn05389_c0), EC 1.1.1.0
   NADPH + H+ + 7-methyl-3-oxo-octanoyl-ACP <-> NADP + 7-methyl-3-hydroxy-octanoyl-ACP  (cytosol)
   Genes: (smc02522 or smc00778 or smc00264 or Annotation_Ak83.CDS.10032 or Annotation_Ak83.CDS.8649 or Annotation_Ak83.CDS.8534 or smc02037 or smc00372 or smc01157 or smc00136 or smc01571 or smc00572 or smc04391 or smc02041 or Annotation_Ak83.CDS.9908 or Annotation_Ak83.CDS.8517 or Annotation_Ak83.CDS.9444 or smc01991 or Annotation_Ak83.CDS.8649 or smc00268 or smc00880) or ((smc02522 or smc00778 or smc00264 or smc02037 or smc00372 or smc01157 or smc00136 or smc01571 or smc00572 or smc04391 or smc02041 or smc01991 or smc00268 or smc00880) or (Annotation_Ak83.CDS.730 or Annotation_Ak83.CDS.8436 or Annotation_Ak83.CDS.8281))

211. 7-methyl-3-hydroxy-octanoyl-ACP hydro-lyase (rxn05390_c0), EC 4.2.1.0
   7-methyl-3-hydroxy-octanoyl-ACP <-> H2O + 7-methyl-trans-oct-2-enoyl-ACP  (cytosol)
   Genes: (smc02092 or smc04277) or (smc02092 or smc04277)

212. 7-methyl-trans-oct-2-enoyl-ACP:NADP+ oxidoreductase (A-specific) (rxn05391_c0), EC 1.3.1.0
   NADPH + H+ + 7-methyl-trans-oct-2-enoyl-ACP -> NADP + 7-methyl-octanoyl-ACP  (cytosol)
   Genes: Annotation_Ak83.CDS.10743

213. 7-methyl-octanoyl-ACP:malonyl-[acyl-carrier-protein] C-acyltransferase (decarboxylating) (rxn05392_c0), EC 2.3.1.0
   H+ + Malonyl-acyl-carrierprotein- + 7-methyl-octanoyl-ACP -> CO2 + ACP + 9-methyl-3-oxo-decanoyl-ACP  (cytosol)
   Genes: ((smc01785 and (smc00574 or smc04273 or smc04275)) or smc00327) or (((smc01785 and (smc00574 or smc04273 or smc04275)) or smc00327))

214. 9-methyl-3-oxo-decanoyl-ACP:NADP+ oxidoreductase (rxn05393_c0), EC 1.1.1.0
   NADPH + H+ + 9-methyl-3-oxo-decanoyl-ACP <-> NADP + 9-methyl-3-hydroxy-decanoyl-ACP  (cytosol)
   Genes: (smc02522 or smc00778 or smc00264 or Annotation_Ak83.CDS.10032 or Annotation_Ak83.CDS.8649 or Annotation_Ak83.CDS.8534 or smc02037 or smc00372 or smc01157 or smc00136 or smc01571 or smc00572 or smc04391 or smc02041 or Annotation_Ak83.CDS.9908 or Annotation_Ak83.CDS.8517 or Annotation_Ak83.CDS.9444 or smc01991 or Annotation_Ak83.CDS.8649 or smc00268 or smc00880) or ((smc02522 or smc00778 or smc00264 or smc02037 or smc00372 or smc01157 or smc00136 or smc01571 or smc00572 or smc04391 or smc02041 or smc01991 or smc00268 or smc00880) or (Annotation_Ak83.CDS.730 or Annotation_Ak83.CDS.8436 or Annotation_Ak83.CDS.8281))

215. 9-methyl-3-hydroxy-decanoyl-ACP hydro-lyase (rxn05394_c0), EC 4.2.1.0
   9-methyl-3-hydroxy-decanoyl-ACP <-> H2O + 9-methyl-trans-dec-2-enoyl-ACP  (cytosol)
   Genes: (smc02092 or smc04277) or (smc02092 or smc04277)

216. 9-methyl-trans-dec-2-enoyl-ACP:NADP+ oxidoreductase (A-specific) (rxn05395_c0), EC 1.3.1.0
   NADPH + H+ + 9-methyl-trans-dec-2-enoyl-ACP -> NADP + 9-methyl-decanoyl-ACP  (cytosol)
   Genes: Annotation_Ak83.CDS.10743

217. 9-methyl-decanoyl-ACP:malonyl-[acyl-carrier-protein] C-acyltransferase (decarboxylating) (rxn05396_c0), EC 2.3.1.0
   H+ + Malonyl-acyl-carrierprotein- + 9-methyl-decanoyl-ACP -> CO2 + ACP + 11-methyl-3-oxo-dodecanoyl-ACP  (cytosol)
   Genes: ((smc01785 and (smc00574 or smc04273 or smc04275)) or smc00327) or (((smc01785 and (smc00574 or smc04273 or smc04275)) or smc00327))

218. 11-methyl-3-oxo-dodecanoyl-ACP:NADP+ oxidoreductase (rxn05397_c0), EC 1.1.1.0
   NADPH + H+ + 11-methyl-3-oxo-dodecanoyl-ACP <-> NADP + 11-methyl-3-hydroxy-dodecanoyl-ACP  (cytosol)
   Genes: (smc02522 or smc00778 or smc00264 or Annotation_Ak83.CDS.10032 or Annotation_Ak83.CDS.8649 or Annotation_Ak83.CDS.8534 or smc02037 or smc00372 or smc01157 or smc00136 or smc01571 or smc00572 or smc04391 or smc02041 or Annotation_Ak83.CDS.9908 or Annotation_Ak83.CDS.8517 or Annotation_Ak83.CDS.9444 or smc01991 or Annotation_Ak83.CDS.8649 or smc00268 or smc00880) or ((smc02522 or smc00778 or smc00264 or smc02037 or smc00372 or smc01157 or smc00136 or smc01571 or smc00572 or smc04391 or smc02041 or smc01991 or smc00268 or smc00880) or (Annotation_Ak83.CDS.730 or Annotation_Ak83.CDS.8436 or Annotation_Ak83.CDS.8281))

219. 11-methyl-3-hydroxy-dodecanoyl-ACP hydro-lyase (rxn05398_c0), EC 4.2.1.0
   11-methyl-3-hydroxy-dodecanoyl-ACP <-> H2O + 11-methyl-trans-dodec-2-enoyl-ACP  (cytosol)
   Genes: (smc02092 or smc04277) or (smc02092 or smc04277)

220. 11-methyl-trans-dodec-2-enoyl-ACP:NADP+ oxidoreductase (A-specific) (rxn05399_c0), EC 1.3.1.0
   NADPH + H+ + 11-methyl-trans-dodec-2-enoyl-ACP -> NADP + 11-methyl-dodecanoyl-ACP  (cytosol)
   Genes: Annotation_Ak83.CDS.10743

221. 11-methyl-dodecanoyl-ACP:malonyl-[acyl-carrier-protein] C-acyltransferase (decarboxylating) (rxn05400_c0), EC 2.3.1.0
   H+ + Malonyl-acyl-carrierprotein- + 11-methyl-dodecanoyl-ACP -> CO2 + ACP + 13-methyl-3-oxo-tetra-decanoyl-ACP  (cytosol)
   Genes: ((smc01785 and (smc00574 or smc04273 or smc04275)) or smc00327) or (((smc01785 and (smc00574 or smc04273 or smc04275)) or smc00327))

222. 13-methyl-3-oxo-tetra-decanoyl-ACP:NADP+ oxidoreductase (rxn05401_c0), EC 1.1.1.0
   NADPH + H+ + 13-methyl-3-oxo-tetra-decanoyl-ACP <-> NADP + 13-methyl-3-hydroxy-tetra-decanoyl-ACP  (cytosol)
   Genes: (smc02522 or smc00778 or smc00264 or Annotation_Ak83.CDS.10032 or Annotation_Ak83.CDS.8649 or Annotation_Ak83.CDS.8534 or smc02037 or smc00372 or smc01157 or smc00136 or smc01571 or smc00572 or smc04391 or smc02041 or Annotation_Ak83.CDS.9908 or Annotation_Ak83.CDS.8517 or Annotation_Ak83.CDS.9444 or smc01991 or Annotation_Ak83.CDS.8649 or smc00268 or smc00880) or ((smc02522 or smc00778 or smc00264 or smc02037 or smc00372 or smc01157 or smc00136 or smc01571 or smc00572 or smc04391 or smc02041 or smc01991 or smc00268 or smc00880) or (Annotation_Ak83.CDS.730 or Annotation_Ak83.CDS.8436 or Annotation_Ak83.CDS.8281))

223. 13-methyl-3-hydroxy-tetra-decanoyl-ACP hydro-lyase (rxn05402_c0), EC 4.2.1.0
   13-methyl-3-hydroxy-tetra-decanoyl-ACP <-> H2O + 13-methyl-trans-tetra-dec-2-enoyl-ACP  (cytosol)
   Genes: (smc02092 or smc04277) or (smc02092 or smc04277)

224. 13-methyl-trans-tetra-dec-2-enoyl-ACP:NADP+ oxidoreductase (A-specific) (rxn05403_c0), EC 1.3.1.0
   NADPH + H+ + 13-methyl-trans-tetra-dec-2-enoyl-ACP -> NADP + 13-methyl-tetra-decanoyl-ACP  (cytosol)
   Genes: Annotation_Ak83.CDS.10743

225. 13-methyl-tetra-decanoyl-ACP:malonyl-[acyl-carrier-protein] C-acyltransferase (decarboxylating) (rxn05404_c0), EC 2.3.1.0
   H+ + Malonyl-acyl-carrierprotein- + 13-methyl-tetra-decanoyl-ACP -> CO2 + ACP + 15-methyl-3-oxo-hexa-decanoyl-ACP  (cytosol)
   Genes: ((smc01785 and (smc00574 or smc04273 or smc04275)) or smc00327) or (((smc01785 and (smc00574 or smc04273 or smc04275)) or smc00327))

226. 15-methyl-3-oxo-hexa-decanoyl-ACP:NADP+ oxidoreductase (rxn05405_c0), EC 1.1.1.0
   NADPH + H+ + 15-methyl-3-oxo-hexa-decanoyl-ACP <-> NADP + 15-methyl-3-hydroxy-hexa-decanoyl-ACP  (cytosol)
   Genes: (smc02522 or smc00778 or smc00264 or Annotation_Ak83.CDS.10032 or Annotation_Ak83.CDS.8649 or Annotation_Ak83.CDS.8534 or smc02037 or smc00372 or smc01157 or smc00136 or smc01571 or smc00572 or smc04391 or smc02041 or Annotation_Ak83.CDS.9908 or Annotation_Ak83.CDS.8517 or Annotation_Ak83.CDS.9444 or smc01991 or Annotation_Ak83.CDS.8649 or smc00268 or smc00880) or ((smc02522 or smc00778 or smc00264 or smc02037 or smc00372 or smc01157 or smc00136 or smc01571 or smc00572 or smc04391 or smc02041 or smc01991 or smc00268 or smc00880) or (Annotation_Ak83.CDS.730 or Annotation_Ak83.CDS.8436 or Annotation_Ak83.CDS.8281))